One subsystem of iAB_RBC_283_20260219_2736 (ranaabarghout/kinGEMs), a genome-scale metabolic model of an organism or community that the file does not name: 2 reactions.
The model file names no subsystems; reactions are grouped by the subsystem or pathway that their identifiers have in BiGG, VMH, KEGG or MetaCyc, so a group may be only a fragment of its pathway.

Boundary reactions, cytosol, leaves the system: 2-Oxoglutarate; Formate.

Subsystem: Intracellular demand